AGORA2 Bacillus amyloliquefaciens XH7: Transport, extracellular (part 2 of 2)
Organism: Bacillus amyloliquefaciens XH7
182 reactions and 156 genes.

90. Glycerol Transport via Channel (GLYCt)
   Glycerol [cytosol] <-> Glycerol [extracellular space]
   Genes: BAXH7_RS04425
   MetaNetX MNXR100343

91. Glycyl-L-glutamine transport via ABC system (GLYGLNabc)
   ATP [cytosol] + Glycyl-L-glutamine [extracellular space] + Water [cytosol] -> ADP [cytosol] + Glycyl-L-glutamine [cytosol] + proton [cytosol] + hydrogenphosphate [cytosol]
   Genes: (BAXH7_RS10285 or BAXH7_RS11460 or BAXH7_RS11510 or BAXH7_RS04175) or (BAXH7_RS04165 or BAXH7_RS11495 or BAXH7_RS11470 or BAXH7_RS10315) or (BAXH7_RS11465 or BAXH7_RS10310 or BAXH7_RS04170 or BAXH7_RS11515) or (BAXH7_RS11505 or BAXH7_RS11480 or BAXH7_RS04155)
   MetaNetX MNXR66739

92. Glycyl-L-glutamate transport via ABC system (GLYGLUabc)
   ATP [cytosol] + Glycyl-L-glutamate [extracellular space] + Water [cytosol] -> ADP [cytosol] + Glycyl-L-glutamate [cytosol] + proton [cytosol] + hydrogenphosphate [cytosol]
   Genes: (BAXH7_RS10285 or BAXH7_RS11460 or BAXH7_RS11510 or BAXH7_RS04175) or (BAXH7_RS11470 or BAXH7_RS10315 or BAXH7_RS11495 or BAXH7_RS04165) or (BAXH7_RS11515 or BAXH7_RS11465 or BAXH7_RS10310 or BAXH7_RS04170) or (BAXH7_RS11505 or BAXH7_RS11480 or BAXH7_RS04155)
   MetaNetX MNXR66729

93. Transport of Glycylleucine by the Apical Pept1 Amino Acid Transporters (GLYLEUPEPT1tc)
   Glycylleucine [extracellular space] + proton [extracellular space] -> Glycylleucine [cytosol] + proton [cytosol]
   Genes: (BAXH7_RS04175 or BAXH7_RS11510 or BAXH7_RS11460 or BAXH7_RS10285) or (BAXH7_RS04165 or BAXH7_RS11470 or BAXH7_RS10315 or BAXH7_RS11495) or (BAXH7_RS11515 or BAXH7_RS11465 or BAXH7_RS04170 or BAXH7_RS10310) or (BAXH7_RS11480 or BAXH7_RS11505 or BAXH7_RS04155)
   MetaNetX MNXR100350

94. Glycyl-L-methionine transport via ABC system (GLYMETabc)
   ATP [cytosol] + Glycyl-L-methionine [extracellular space] + Water [cytosol] -> ADP [cytosol] + Glycyl-L-methionine [cytosol] + proton [cytosol] + hydrogenphosphate [cytosol]
   Genes: (BAXH7_RS11510 or BAXH7_RS04175 or BAXH7_RS10285 or BAXH7_RS11460) or (BAXH7_RS11495 or BAXH7_RS10315 or BAXH7_RS11470 or BAXH7_RS04165) or (BAXH7_RS11515 or BAXH7_RS11465 or BAXH7_RS04170 or BAXH7_RS10310) or (BAXH7_RS11505 or BAXH7_RS11480 or BAXH7_RS04155)
   MetaNetX MNXR66730

95. Glycyl-L-phenylalanine transport via ABC system (GLYPHEabc)
   ATP [cytosol] + Glycylphenylalanine [extracellular space] + Water [cytosol] -> ADP [cytosol] + Glycylphenylalanine [cytosol] + proton [cytosol] + hydrogenphosphate [cytosol]
   Genes: (BAXH7_RS10285 or BAXH7_RS11460 or BAXH7_RS11510 or BAXH7_RS04175) or (BAXH7_RS04165 or BAXH7_RS11470 or BAXH7_RS10315 or BAXH7_RS11495) or (BAXH7_RS10310 or BAXH7_RS04170 or BAXH7_RS11465 or BAXH7_RS11515) or (BAXH7_RS04155 or BAXH7_RS11480 or BAXH7_RS11505)
   MetaNetX MNXR29610

96. Glycyl-L-proline transport via ABC system (GLYPROabc)
   ATP [cytosol] + Glycylproline [extracellular space] + Water [cytosol] -> ADP [cytosol] + Glycylproline [cytosol] + proton [cytosol] + hydrogenphosphate [cytosol]
   Genes: (BAXH7_RS10285 or BAXH7_RS11460 or BAXH7_RS11510 or BAXH7_RS04175) or (BAXH7_RS04165 or BAXH7_RS11495 or BAXH7_RS11470 or BAXH7_RS10315) or (BAXH7_RS11515 or BAXH7_RS11465 or BAXH7_RS10310 or BAXH7_RS04170) or (BAXH7_RS11480 or BAXH7_RS11505 or BAXH7_RS04155)
   MetaNetX MNXR27780

97. Glycyl-L-tyrosine transport via ABC system (GLYTYRabc)
   ATP [cytosol] + Glycyl-L-tyrosine [extracellular space] + Water [cytosol] -> ADP [cytosol] + Glycyl-L-tyrosine [cytosol] + proton [cytosol] + hydrogenphosphate [cytosol]
   Genes: (BAXH7_RS10285 or BAXH7_RS11460 or BAXH7_RS11510 or BAXH7_RS04175) or (BAXH7_RS04165 or BAXH7_RS11495 or BAXH7_RS10315 or BAXH7_RS11470) or (BAXH7_RS11515 or BAXH7_RS11465 or BAXH7_RS04170 or BAXH7_RS10310) or (BAXH7_RS11480 or BAXH7_RS11505 or BAXH7_RS04155)
   MetaNetX MNXR29611

98. Glycine Reversible Transport via Proton Symport (GLYt2r)
   Glycine [extracellular space] + proton [extracellular space] <-> Glycine [cytosol] + proton [cytosol]
   Genes: BAXH7_RS16740 or BAXH7_RS19450
   MetaNetX MNXR100368

99. guanine transport in via proton symport (GUAt2)
   Guanine [extracellular space] + proton [extracellular space] -> Guanine [cytosol] + proton [cytosol]

100. H2O Transport via Diffusion (H2Ot)
   Water [extracellular space] <-> Water [cytosol]
   MetaNetX MNXR98641

101. Heme transport via ABC system (HEMEti), EC 3.6.3.41
   ATP [cytosol] + Water [cytosol] + Protoheme [extracellular space] -> ADP [cytosol] + proton [cytosol] + Protoheme [cytosol] + hydrogenphosphate [cytosol]
   Genes: unknown gene and BAXH7_RS04915 and unknown gene
   MetaNetX MNXR76153

102. hexanesulfonate transport via ABC system (HEXSabc)
   ATP [cytosol] + Water [cytosol] + hexanesulfonate [extracellular space] -> ADP [cytosol] + proton [cytosol] + hexanesulfonate [cytosol] + hydrogenphosphate [cytosol]
   Genes: BAXH7_RS04195 and BAXH7_RS04200 and BAXH7_RS04190
   MetaNetX MNXR79916

103. Mercury (Hg+2) ABC transporter (HG2abc)
   ATP [cytosol] + Water [cytosol] + Hg2+ [cytosol] -> ADP [cytosol] + proton [cytosol] + Hg2+ [extracellular space] + hydrogenphosphate [cytosol]
   Genes: BAXH7_RS16410 or BAXH7_RS16405 or BAXH7_RS09925
   MetaNetX MNXR2956

104. Hypoxanthine Transport (HYXNt)
   Hypoxanthine [extracellular space] <-> Hypoxanthine [cytosol]
   Genes: BAXH7_RS14195
   MetaNetX MNXR100749

105. L-isoleucine reversible transport via proton symport (ILEt2r)
   proton [extracellular space] + L-isoleucine [extracellular space] <-> proton [cytosol] + L-isoleucine [cytosol]
   Genes: BAXH7_RS13965
   MetaNetX MNXR3095

106. Transport of Inositol via Proton Symport (INSTt2r), EC 2.6.1.42
   proton [extracellular space] + myo-inositol [extracellular space] <-> proton [cytosol] + myo-inositol [cytosol]
   Genes: (BAXH7_RS02785 or BAXH7_RS19365) or BAXH7_RS19325
   MetaNetX MNXR3112

107. isethionate transport via ABC system (ISETACabc)
   ATP [cytosol] + Water [cytosol] + Isethionic acid [extracellular space] -> ADP [cytosol] + proton [cytosol] + Isethionic acid [cytosol] + hydrogenphosphate [cytosol]
   Genes: BAXH7_RS04200 and BAXH7_RS04195 and BAXH7_RS04190
   MetaNetX MNXR3136

108. Isoniazid permease (ISNZDp)
   Isoniazid [extracellular space] <-> Isoniazid [cytosol]

109. Lactose transport via PEP:Pyr PTS (LACpts), EC 2.8.3.1
   Lactose [extracellular space] + Phosphoenolpyruvate [cytosol] -> Lactose 6-phosphate [cytosol] + Pyruvate [cytosol]
   Genes: BAXH7_RS10730 or BAXH7_RS10725 or BAXH7_RS10730
   MetaNetX MNXR3198

110. L-cysteate transport via ABC system (LCYSTabc)
   L-cysteate(1-) [extracellular space] + ATP [cytosol] + Water [cytosol] -> L-cysteate(1-) [cytosol] + ADP [cytosol] + proton [cytosol] + hydrogenphosphate [cytosol]
   Genes: BAXH7_RS04195 and BAXH7_RS04200 and BAXH7_RS04190
   MetaNetX MNXR27800

111. L-leucine reversible transport via proton symport (LEUt2r)
   proton [extracellular space] + L-leucine [extracellular space] <-> proton [cytosol] + L-leucine [cytosol]
   Genes: BAXH7_RS13965
   MetaNetX MNXR3223

112. L-Lactate Reversible Transport via Proton Symport (L_LACt2r)
   proton [extracellular space] + L-lactate [extracellular space] <-> proton [cytosol] + L-lactate [cytosol]
   Genes: BAXH7_RS16785
   MetaNetX MNXR101277

113. na1[c]/malate symporter (MALNAt)
   L-malate [extracellular space] + Sodium [extracellular space] <-> L-malate [cytosol] + Sodium [cytosol]
   Genes: BAXH7_RS03475
   MetaNetX MNXR27594

114. L-malate reversible transport via proton symport (MALt2r)
   proton [extracellular space] + L-malate [extracellular space] <-> proton [cytosol] + L-malate [cytosol]
   Genes: BAXH7_RS03475
   MetaNetX MNXR3409

115. maltohexaose transport via ABC system (MALTHXabc)
   ATP [cytosol] + Water [cytosol] + Maltohexaose [extracellular space] -> ADP [cytosol] + proton [cytosol] + Maltohexaose [cytosol] + hydrogenphosphate [cytosol]
   Genes: BAXH7_RS01420
   MetaNetX MNXR55687

116. Maltotriose transport via ABC system (MALTTRabc), EC 3.6.3
   ATP [cytosol] + Water [cytosol] + maltotriose [extracellular space] -> ADP [cytosol] + proton [cytosol] + maltotriose [cytosol] + hydrogenphosphate [cytosol]
   Genes: BAXH7_RS01420 and unknown genes
   MetaNetX MNXR55689

117. maltose transport via ABC system (MALTabc), EC 3.6.3.19
   ATP [cytosol] + Water [cytosol] + Maltose [extracellular space] -> ADP [cytosol] + proton [cytosol] + Maltose [cytosol] + hydrogenphosphate [cytosol]
   Genes: BAXH7_RS01420 or (BAXH7_RS14255 and BAXH7_RS14245 and BAXH7_RS14250) or (BAXH7_RS15880 or BAXH7_RS19000)
   MetaNetX MNXR3403

118. maltose transport via PEP:Pyr PTS (MALTpts)
   Maltose [extracellular space] + Phosphoenolpyruvate [cytosol] -> Maltose 6-phosphate [cytosol] + Pyruvate [cytosol]
   Genes: BAXH7_RS03815 and BAXH7_RS09895 and BAXH7_RS03815 and unknown gene
   MetaNetX MNXR3404

119. Malate transport via proton symport (2 H) (MALt2_2)
   2 proton [extracellular space] + L-malate [extracellular space] -> 2 proton [cytosol] + L-malate [cytosol]
   Genes: BAXH7_RS02215
   MetaNetX MNXR3407

120. mannotriose transport via ABC transporter (MANTRabc)
   ATP [cytosol] + Water [cytosol] + mannotriose (beta-1,4) [extracellular space] -> ADP [cytosol] + proton [cytosol] + mannotriose (beta-1,4) [cytosol] + hydrogenphosphate [cytosol]

121. L-methionyl-L-alanine transport via ABC system (METALAabc)
   ATP [cytosol] + Water [cytosol] + L-methionyl-L-alanine [extracellular space] -> ADP [cytosol] + proton [cytosol] + L-methionyl-L-alanine [cytosol] + hydrogenphosphate [cytosol]
   Genes: (BAXH7_RS04175 or BAXH7_RS11510 or BAXH7_RS11460 or BAXH7_RS10285) or (BAXH7_RS04165 or BAXH7_RS10315 or BAXH7_RS11470 or BAXH7_RS11495) or (BAXH7_RS11465 or BAXH7_RS04170 or BAXH7_RS10310 or BAXH7_RS11515) or (BAXH7_RS11480 or BAXH7_RS11505 or BAXH7_RS04155)
   MetaNetX MNXR79907

122. D-methionine transport via ABC system (METDabc)
   ATP [cytosol] + Water [cytosol] + D-Methionine [extracellular space] -> ADP [cytosol] + proton [cytosol] + D-Methionine [cytosol] + hydrogenphosphate [cytosol]
   Genes: unknown gene and (BAXH7_RS04340 or BAXH7_RS16000) and BAXH7_RS16005
   MetaNetX MNXR3489

123. L-methionine S-oxide transport via ABC system (METSOX1abc)
   ATP [cytosol] + Water [cytosol] + L-Methionine Sulfoxide [extracellular space] -> ADP [cytosol] + proton [cytosol] + L-Methionine Sulfoxide [cytosol] + hydrogenphosphate [cytosol]
   Genes: BAXH7_RS16005 and (BAXH7_RS04340 or BAXH7_RS16000) and unknown gene
   MetaNetX MNXR3496

124. L-methionine R-oxide transport via ABC system (METSOX2abc)
   ATP [cytosol] + Water [cytosol] + L-methionine-R-sulfoxide [extracellular space] -> ADP [cytosol] + proton [cytosol] + L-methionine-R-sulfoxide [cytosol] + hydrogenphosphate [cytosol]
   Genes: BAXH7_RS16005 and (BAXH7_RS04340 or BAXH7_RS16000) and unknown gene
   MetaNetX MNXR27805

125. L-methionine transport via ABC system (METabc)
   ATP [cytosol] + Water [cytosol] + L-methionine [extracellular space] -> ADP [cytosol] + proton [cytosol] + L-methionine [cytosol] + hydrogenphosphate [cytosol]
   Genes: BAXH7_RS16005 and (BAXH7_RS16000 or BAXH7_RS04340) and unknown gene
   MetaNetX MNXR3503

126. mannitol transport via PEP:Pyr PTS (MNLpts)
   D-Mannitol [extracellular space] + Phosphoenolpyruvate [cytosol] -> D-Mannitol 1-phosphate [cytosol] + Pyruvate [cytosol]
   Genes: BAXH7_RS09895 and BAXH7_RS01945 and (BAXH7_RS01945 or BAXH7_RS01940) and (BAXH7_RS01940 or BAXH7_RS01945) and unknown gene
   MetaNetX MNXR38088

127. manganese transport in via proton symport (MNt2)
   proton [extracellular space] + Mn2+ [extracellular space] -> proton [cytosol] + Mn2+ [cytosol]
   Genes: BAXH7_RS02145
   MetaNetX MNXR69476

128. molybdate transport via ABC system (MOBDabc), EC 3.6.3.29
   ATP [cytosol] + Water [cytosol] + Molybdate [extracellular space] -> ADP [cytosol] + proton [cytosol] + Molybdate [cytosol] + hydrogenphosphate [cytosol]
   Genes: BAXH7_RS16315
   MetaNetX MNXR3623

129. MOPS transport via ABC system (MOPSabc)
   ATP [cytosol] + Water [cytosol] + 3-(n-Morpholino)Propanesulfonic Acid [extracellular space] -> ADP [cytosol] + proton [cytosol] + 3-(n-Morpholino)Propanesulfonic Acid [cytosol] + hydrogenphosphate [cytosol]
   Genes: BAXH7_RS04195 and BAXH7_RS04200 and BAXH7_RS04190
   MetaNetX MNXR79918

130. methanesulfonate transport via ABC system (periplasm) (MSO3abc)
   ATP [cytosol] + Water [cytosol] + methanesulfonate [extracellular space] -> ADP [cytosol] + proton [cytosol] + methanesulfonate [cytosol] + hydrogenphosphate [cytosol]
   Genes: BAXH7_RS04195 and BAXH7_RS04200 and BAXH7_RS04190
   MetaNetX MNXR3635

131. sodium transport out via proton antiport (NAt3)
   proton [extracellular space] + Sodium [cytosol] -> proton [cytosol] + Sodium [extracellular space]
   Genes: BAXH7_RS04685 or (BAXH7_RS16365 or BAXH7_RS04130 or BAXH7_RS11370) or (BAXH7_RS12320 and (BAXH7_RS04130 or BAXH7_RS11370 or BAXH7_RS16365))

132. Transport of Ammonium ion (NH4tb), EC 3.2.1.18
   Ammonium [extracellular space] <-> Ammonium [cytosol]
   MetaNetX MNXR82602

133. nitrite transport in via proton symport, reversible (NO2t2r)
   proton [extracellular space] + Nitrite [extracellular space] <-> proton [cytosol] + Nitrite [cytosol]
   Genes: BAXH7_RS01610
   MetaNetX MNXR101984

134. nitrate transport in via proton symport (NO3t2)
   proton [extracellular space] + Nitrate [extracellular space] -> proton [cytosol] + Nitrate [cytosol]
   Genes: BAXH7_RS01610
   MetaNetX MNXR3846

135. O2 transport in via diffusion (O2t5i)
   O2 [extracellular space] -> O2 [cytosol]

136. Oxalate secretion by diffusion (OXAte)
   oxalate(2-) [cytosol] -> oxalate(2-) [extracellular space]

137. Lead (Pb+2) ABC transporter (PBt)
   ATP [cytosol] + Water [cytosol] + Lead [cytosol] -> ADP [cytosol] + proton [cytosol] + Lead [extracellular space] + hydrogenphosphate [cytosol]
   Genes: BAXH7_RS09925 or BAXH7_RS16405 or BAXH7_RS16410
   MetaNetX MNXR94339

138. phosphate transport via ABC system (PIabc), EC 3.6.3.27
   ATP [cytosol] + Water [cytosol] + hydrogenphosphate [extracellular space] -> ADP [cytosol] + proton [cytosol] + 2 hydrogenphosphate [cytosol]
   Genes: BAXH7_RS12355 and BAXH7_RS12350 and (BAXH7_RS12345 or BAXH7_RS12340) and BAXH7_RS12360
   MetaNetX MNXR4293

139. PIt6b irreversible (PIt6bi)
   proton [extracellular space] + hydrogenphosphate [extracellular space] -> proton [cytosol] + hydrogenphosphate [cytosol]
   Genes: BAXH7_RS10365

140. PIt7ir
   3 Sodium [extracellular space] + hydrogenphosphate [extracellular space] -> 3 Sodium [cytosol] + hydrogenphosphate [cytosol]
   Genes: BAXH7_RS12565

141. Diphosphate export via proton symport (PPIt2e)
   proton [cytosol] + Diphosphate [cytosol] -> proton [extracellular space] + Diphosphate [extracellular space]
   Genes: BAXH7_RS10365
   MetaNetX MNXR29077

142. 3-phenylpropionate transport via proton symport, reversible (PPPNt2r)
   proton [extracellular space] + Phenylpropanoate [extracellular space] <-> proton [cytosol] + Phenylpropanoate [cytosol]
   Genes: BAXH7_RS10200
   MetaNetX MNXR4411

143. proline transporter (PROt4r)
   Sodium [extracellular space] + L-proline [extracellular space] <-> Sodium [cytosol] + L-proline [cytosol]
   Genes: BAXH7_RS03195 or BAXH7_RS01580
   MetaNetX MNXR4455

144. raffinose transport via ABC system (import) (RAFFabc)
   ATP [cytosol] + Water [cytosol] + Raffinose [extracellular space] -> ADP [cytosol] + proton [cytosol] + hydrogenphosphate [cytosol] + Raffinose [cytosol]

145. riboflavin transport in via proton symport reversible (RIBFLVt2r)
   proton [extracellular space] + Riboflavin [extracellular space] <-> proton [cytosol] + Riboflavin [cytosol]
   Genes: BAXH7_RS05460
   MetaNetX MNXR4624

146. salicin transport via PEP:Pyr PTS (SALCpts)
   Phosphoenolpyruvate [cytosol] + Salicin [extracellular space] -> Pyruvate [cytosol] + Salicin 6-phosphate [cytosol]
   Genes: BAXH7_RS09895 and unknown gene and BAXH7_RS19150 and BAXH7_RS19150 and BAXH7_RS19150
   MetaNetX MNXR55898

147. D sorbitol transport via PEPPyr PTS (SBTpts)
   Phosphoenolpyruvate [cytosol] + D-glucitol [extracellular space] -> Pyruvate [cytosol] + D-Sorbitol 6-phosphate [cytosol]
   Genes: BAXH7_RS09895 and unknown genes
   MetaNetX MNXR4785

148. L-serine reversible transport via proton symport (SERt2r)
   proton [extracellular space] + L-serine [extracellular space] <-> proton [cytosol] + L-serine [cytosol]
   Genes: BAXH7_RS16740 or BAXH7_RS19450
   MetaNetX MNXR104352

149. sulfate transport in via proton symport (SO4t2)
   proton [extracellular space] + sulfate [extracellular space] <-> proton [cytosol] + sulfate [cytosol]
   Genes: BAXH7_RS09095 or (BAXH7_RS00920 or BAXH7_RS17005)
   MetaNetX MNXR4870

150. stachyose transport via ABC system (import) (STYSabc)
   ATP [cytosol] + Water [cytosol] + Stachyose [extracellular space] -> ADP [cytosol] + proton [cytosol] + hydrogenphosphate [cytosol] + Stachyose [cytosol]

151. succinate transport via proton symport (2 H) (SUCCt2_2)
   2 proton [extracellular space] + Succinate [extracellular space] -> 2 proton [cytosol] + Succinate [cytosol]
   Genes: BAXH7_RS02215
   MetaNetX MNXR4947

152. succinate transport via proton symport (SUCCt2r)
   proton [extracellular space] + Succinate [extracellular space] <-> proton [cytosol] + Succinate [cytosol]
   MetaNetX MNXR4949

153. sucrose transport via PEP:Pyr PTS (SUCpts), EC 2.7.1.69
   Phosphoenolpyruvate [cytosol] + Sucrose [extracellular space] -> Pyruvate [cytosol] + Sucrose 6-phosphate [cytosol]
   Genes: BAXH7_RS09895 and BAXH7_RS18610 and unknown gene and BAXH7_RS18610
   MetaNetX MNXR4963

154. sulfoacetate transport via ABC system (SULFACabc)
   ATP [cytosol] + Water [cytosol] + sulfoacetate [extracellular space] -> ADP [cytosol] + proton [cytosol] + hydrogenphosphate [cytosol] + sulfoacetate [cytosol]
   Genes: BAXH7_RS04195 and BAXH7_RS04200 and BAXH7_RS04190
   MetaNetX MNXR4964

155. taurine transport via ABC system (TAURabc), EC 3.6.3.36
   ATP [cytosol] + Water [cytosol] + Taurine [extracellular space] -> ADP [cytosol] + proton [cytosol] + hydrogenphosphate [cytosol] + Taurine [cytosol]
   Genes: BAXH7_RS04200 and BAXH7_RS04195 and BAXH7_RS04190
   MetaNetX MNXR4988

156. thiamine transport via ABC system (THMabc)
   ATP [cytosol] + Water [cytosol] + Thiamin [extracellular space] -> ADP [cytosol] + proton [cytosol] + hydrogenphosphate [cytosol] + Thiamin [cytosol]
   Genes: BAXH7_RS10170 and unknown gene and BAXH7_RS10175
   MetaNetX MNXR5051

157. trehalose transport via PEP:Pyr PTS (TREpts), EC 2.7.1.69
   Phosphoenolpyruvate [cytosol] + Trehalose [extracellular space] -> Pyruvate [cytosol] + alpha,alpha-Trehalose 6-phosphate [cytosol]
   Genes: BAXH7_RS03600 and unknown gene and BAXH7_RS03600 and BAXH7_RS09895
   MetaNetX MNXR5126

158. L-tryptophan reversible transport via proton symport (TRPt2r)
   proton [extracellular space] + L-tryptophan [extracellular space] <-> proton [cytosol] + L-tryptophan [cytosol]
   Genes: BAXH7_RS04785
   MetaNetX MNXR5145

159. uracil transport in via proton symport (URAt2)
   proton [extracellular space] + uracil [extracellular space] -> proton [cytosol] + uracil [cytosol]
   Genes: BAXH7_RS09150

160. L-valine reversible transport via proton symport (VALt2r)
   proton [extracellular space] + L-valine [extracellular space] <-> proton [cytosol] + L-valine [cytosol]
   Genes: BAXH7_RS13965
   MetaNetX MNXR5323

161. xanthine transport in via proton symport (XANt2)
   proton [extracellular space] + Xanthine [extracellular space] -> proton [cytosol] + Xanthine [cytosol]
   Genes: BAXH7_RS05915 or BAXH7_RS18570 or BAXH7_RS06810

162. D-Xylose Reversible Transport (XYLt)
   aldehydo-D-xylose [extracellular space] <-> aldehydo-D-xylose [cytosol]
   Genes: BAXH7_RS16715 or BAXH7_RS08120
   MetaNetX MNXR105270

163. Major Facilitator(MFS) TCDB:2.A.1.14.6 (r2137)
   Chloride [extracellular space] <-> Chloride [cytosol]
   MetaNetX MNXR1218

164. 7-Aminoclonazepam transport, reversible, hypothetical reaction (t7ACZP)
   7-Aminoclonazepam [extracellular space] <-> 7-Aminoclonazepam [cytosol]

165. 7-Amino Nitrozepam transport, reversible, hypothetical reaction (tANZP)
   7-Amino Nitrozepam [extracellular space] <-> 7-Amino Nitrozepam [cytosol]

166. Chloramphenicol transport, reversible, hypothetical reaction (tCAP)
   Chloramphenicol [extracellular space] <-> Chloramphenicol [cytosol]

167. Clonazepam transport, reversible, hypothetical reaction (tCZP)
   Clonazepam [extracellular space] <-> Clonazepam [cytosol]

168. Nitrosochloramphenicol transport, reversible, hypothetical reaction (tNCAP)
   Nitrosochloramphenicol [extracellular space] <-> Nitrosochloramphenicol [cytosol]

169. Nitrazepam transport, reversible, hypothetical reaction (tNZP)
   Nitrazepam, Benzalin, Neozepam [extracellular space] <-> Nitrazepam, Benzalin, Neozepam [cytosol]

170. Copper transport via ABC system (Cuabc), EC 3.6.3.4
   ATP [cytosol] + Cu2+ [extracellular space] + Water [cytosol] -> ADP [cytosol] + Cu2+ [cytosol] + proton [cytosol] + hydrogenphosphate [cytosol]
   Genes: BAXH7_RS09925 or BAXH7_RS16405 or BAXH7_RS16410
   MetaNetX MNXR19990

171. Copper export via ATPase (Cut1), EC 3.6.3, 3.6.3.4
   ATP [cytosol] + Cu2+ [cytosol] + Water [cytosol] -> ADP [cytosol] + Cu2+ [extracellular space] + proton [cytosol] + hydrogenphosphate [cytosol]
   Genes: BAXH7_RS16410 or BAXH7_RS16405 or BAXH7_RS09925
   MetaNetX MNXR19990

172. glucose/mannose:H+ permease (D_GLUMANt)
   D-Glutamate [extracellular space] + proton [cytosol] + D-Mannose [cytosol] <-> D-Glutamate [cytosol] + proton [extracellular space] + D-Mannose [extracellular space]
   Genes: BAXH7_RS00900

173. D-mannose transport via PEP:Pyr PTS (MANpts)
   D-Mannose [extracellular space] + Phosphoenolpyruvate [cytosol] -> D-Mannose 6-phosphate [cytosol] + Pyruvate [cytosol]
   Genes: BAXH7_RS12805 and BAXH7_RS09895 and BAXH7_RS12805 and BAXH7_RS12805 and unknown gene
   MetaNetX MNXR3429

174. D-mannose transport in via proton symport reversible (MANt2r)
   proton [extracellular space] + D-Mannose [extracellular space] <-> proton [cytosol] + D-Mannose [cytosol]
   Genes: BAXH7_RS00900
   MetaNetX MNXR3431

175. Fumarate transport via diffusion (FUMt)
   Fumarate [cytosol] <-> Fumarate [extracellular space]
   Genes: BAXH7_RS02200

176. Fumarate transport via proton symport (2 H) (FUMt2_2)
   Fumarate [extracellular space] + 2 proton [extracellular space] -> Fumarate [cytosol] + 2 proton [cytosol]
   Genes: BAXH7_RS02215
   MetaNetX MNXR2343

177. L-lysine reversible transport via proton symport (LYSt2r)
   proton [extracellular space] + L-lysine [extracellular space] <-> proton [cytosol] + L-lysine [cytosol]
   Genes: BAXH7_RS12735
   MetaNetX MNXR3355

178. L-lysine transport out via proton antiport (cytoplasm to extracellular) (LYSt3)
   proton [extracellular space] + L-lysine [cytosol] -> proton [cytosol] + L-lysine [extracellular space]
   Genes: BAXH7_RS05165 or BAXH7_RS01520

179. magnesium transport via ABC system (MG2abc), EC 3.6.3.2
   ATP [cytosol] + Water [cytosol] + magnesium [extracellular space] -> ADP [cytosol] + proton [cytosol] + magnesium [cytosol] + hydrogenphosphate [cytosol]
   MetaNetX MNXR3513

180. magnesium transport in/out via permease (no H+) (MGt5)
   magnesium [cytosol] <-> magnesium [extracellular space]
   Genes: BAXH7_RS03725 or BAXH7_RS12255
   MetaNetX MNXR3516

181. D-ribose transport out via ABC system (RIBABCte)
   ATP [cytosol] + Water [cytosol] + D-ribose [cytosol] -> ADP [cytosol] + proton [cytosol] + hydrogenphosphate [cytosol] + D-ribose [extracellular space]
   Genes: BAXH7_RS17615 and BAXH7_RS17610 and BAXH7_RS17620 and BAXH7_RS17625
   MetaNetX MNXR69860

182. D-ribose transport via ABC system (RIBabc), EC 3.6.3.17
   ATP [cytosol] + Water [cytosol] + D-ribose [extracellular space] -> ADP [cytosol] + proton [cytosol] + hydrogenphosphate [cytosol] + D-ribose [cytosol]
   Genes: BAXH7_RS17610 and BAXH7_RS17620 and BAXH7_RS17615 and BAXH7_RS17625
   MetaNetX MNXR69860